Cardiolipin Biosynthesis CL(10:0/a-13:0/16:0/24:0) (PW180912)

Organism: Homo sapiens
Category: Metabolic

Description:
Cardiolipin (CL) is an important component of the inner mitochondrial membrane where it constitutes about 20% of the total lipid composition. It is essential for the optimal function of numerous enzymes that are involved in mitochondrial energy metabolism (Wikipedia). Cardiolipin biosynthesis occurs mainly in the mitochondria, but there also exists an alternative synthesis route for CDP-diacylglycerol that takes place in the endoplasmic reticulum. This second route may supplement this pathway. All membrane-localized enzymes are coloured dark green in the image. First, dihydroxyacetone phosphate (or glycerone phosphate) from glycolysis is used by the cytosolic enzyme glycerol-3-phosphate dehydrogenase [NAD(+)] to synthesize sn-glycerol 3-phosphate. Second, the mitochondrial outer membrane enzyme glycerol-3-phosphate acyltransferase esterifies an acyl-group to the sn-1 position of sn-glycerol 3-phosphate to form 1-acyl-sn-glycerol 3-phosphate (lysophosphatidic acid or LPA). Third, the enzyme 1-acyl-sn-glycerol-3-phosphate acyltransferase converts LPA into phosphatidic acid (PA or 1,2-diacyl-sn-glycerol 3-phosphate) by esterifying an acyl-group to the sn-2 position of the glycerol backbone. PA is then transferred to the inner mitochondrial membrane to continue cardiolipin synthesis. Fourth, magnesium-dependent phosphatidate cytidylyltransferase catalyzes the conversion of PA into CDP-diacylglycerol. Fifth, CDP-diacylglycerol--glycerol-3-phosphate 3-phosphatidyltransferase synthesizes phosphatidylglycerophosphate (PGP). Sixth, phosphatidylglycerophosphatase and protein-tyrosine phosphatase dephosphorylates PGP to form phosphatidylglycerol (PG). Last, cardiolipin synthase catalyzes the synthesis of cardiolipin by transferring a phosphatidyl group from a second CDP-diacylglycerol to PG. It requires a divalent metal cation cofactor.

Reactions among these elements:
1. Dihydroxyacetone phosphate + NADH => Glycerol 3-phosphate + NAD; catalysed by Glycerol-3-phosphate dehydrogenase [NAD(+)], cytoplasmic (GPD1)
2. Decanoyl-CoA + Glycerol 3-phosphate => Coenzyme A + LysoPA(10:0/0:0); catalysed by Glycerol-3-phosphate acyltransferase (GPAM), glycerol-3-phosphate acyltransferase
3. LysoPA(10:0/0:0) + Anteisotridecanoyl-CoA => Coenzyme A + PA(10:0/a-13:0); catalysed by 1-Acyl-sn-glycerol-3-phosphate acyltransferase epsilon

Proteins:
Glycerol-3-phosphate dehydrogenase [NAD(+)], cytoplasmic (GPD1, P21695); 1-Acyl-sn-glycerol-3-phosphate acyltransferase epsilon (AGPAT5, Q9NUQ2); Phosphatidate cytidylyltransferase 2 (CDS2, O95674); CDP-diacylglycerol--glycerol-3-phosphate 3-phosphatidyltransferase, mitochondrial (PGS1, Q32NB8); Phosphatidylglycerophosphatase and protein-tyrosine phosphatase 1 (PTPMT1, Q8WUK0); Cardiolipin synthase (CRLS1, Q9UJA2); Glycerol-3-phosphate acyltransferase

Genes in the diagram:
GPAM

Metabolites:
Anteisotridecanoyl-CoA; CDP-DG(16:0/24:0); Coenzyme A; Cytidine monophosphate; Cytidine triphosphate; Decanoyl-CoA; Dihydroxyacetone phosphate; Glycerol 3-phosphate; Hydrogen Ion; LysoPA(10:0/0:0); NAD; NADH; PA(10:0/a-13:0); PG(16:0/16:0); Phosphate; Pyrophosphate; Water

References:
PMID 16678169, PMID 21173190, PMID 22409430, PMID 18238778, PMID 16460752